Exchange and demand reactions in an organism or community that the file does not name (part 6 of 7)
Subsystem of pcSecKmarx (edkerk/pcSecYeastSpecies), a genome-scale metabolic model of an organism or community that the file does not name. It holds 10904 reactions.

Boundary reactions, cytoplasm, leaves the system: r 1570 3 rvs complex; r 1570 4 fwd complex; r 1570 4 rvs complex; r 1570 5 fwd complex; r 1570 5 rvs complex; r 1570 6 fwd complex; r 1570 6 rvs complex; r 1570 7 fwd complex; r 1570 7 rvs complex; r 1571 1 fwd complex; r 1571 1 rvs complex; r 1571 2 fwd complex; r 1571 2 rvs complex; r 1571 3 fwd complex; r 1571 3 rvs complex; r 1571 4 fwd complex; r 1571 4 rvs complex; r 1571 5 fwd complex; r 1571 5 rvs complex; r 1571 6 fwd complex; r 1571 6 rvs complex; r 1571 7 fwd complex; r 1571 7 rvs complex; r 1572 complex; r 1573 1 fwd complex; r 1573 1 rvs complex; r 1573 2 fwd complex; r 1573 2 rvs complex; r 1573 3 fwd complex; r 1573 3 rvs complex; r 1573 4 fwd complex; r 1573 4 rvs complex; r 1573 5 fwd complex; r 1573 5 rvs complex; r 1573 6 fwd complex; r 1573 6 rvs complex; r 1578 fwd complex; r 1578 rvs complex; r 1579 complex; r 1580 1 fwd complex; r 1580 1 rvs complex; r 1580 2 fwd complex; r 1580 2 rvs complex; r 1580 3 fwd complex; r 1580 3 rvs complex; r 1580 4 fwd complex; r 1580 4 rvs complex; r 1580 5 fwd complex; r 1580 5 rvs complex; r 1580 6 fwd complex; r 1580 6 rvs complex; r 1580 7 fwd complex; r 1580 7 rvs complex; r 1581 fwd complex; r 1581 rvs complex; r 1582 fwd complex; r 1582 rvs complex; r 1583 complex; r 1584 10 fwd complex; r 1584 10 rvs complex; r 1584 11 fwd complex; r 1584 11 rvs complex; r 1584 12 fwd complex; r 1584 12 rvs complex; r 1584 13 fwd complex; r 1584 13 rvs complex; r 1584 14 fwd complex; r 1584 14 rvs complex; r 1584 1 fwd complex; r 1584 1 rvs complex; r 1584 2 fwd complex; r 1584 2 rvs complex; r 1584 3 fwd complex; r 1584 3 rvs complex; r 1584 4 fwd complex; r 1584 4 rvs complex; r 1584 5 fwd complex; r 1584 5 rvs complex; r 1584 6 fwd complex; r 1584 6 rvs complex; r 1584 7 fwd complex; r 1584 7 rvs complex; r 1584 8 fwd complex; r 1584 8 rvs complex; r 1584 9 fwd complex; r 1584 9 rvs complex; r 1585 10 fwd complex; r 1585 10 rvs complex; r 1585 11 fwd complex; r 1585 11 rvs complex; r 1585 12 fwd complex; r 1585 12 rvs complex; r 1585 13 fwd complex; r 1585 13 rvs complex; r 1585 14 fwd complex; r 1585 14 rvs complex; r 1585 15 fwd complex; r 1585 15 rvs complex; r 1585 16 fwd complex; r 1585 16 rvs complex; r 1585 17 fwd complex; r 1585 17 rvs complex; r 1585 18 fwd complex; r 1585 18 rvs complex; r 1585 19 fwd complex; r 1585 19 rvs complex; r 1585 1 fwd complex; r 1585 1 rvs complex; r 1585 20 fwd complex; r 1585 20 rvs complex; r 1585 21 fwd complex; r 1585 21 rvs complex; r 1585 22 fwd complex; r 1585 22 rvs complex; r 1585 23 fwd complex; r 1585 23 rvs complex; r 1585 24 fwd complex; r 1585 24 rvs complex; r 1585 25 fwd complex; r 1585 25 rvs complex; r 1585 26 fwd complex; r 1585 26 rvs complex; r 1585 27 fwd complex; r 1585 27 rvs complex; r 1585 2 fwd complex; r 1585 2 rvs complex; r 1585 3 fwd complex; r 1585 3 rvs complex; r 1585 4 fwd complex; r 1585 4 rvs complex; r 1585 5 fwd complex; r 1585 5 rvs complex; r 1585 6 fwd complex; r 1585 6 rvs complex; r 1585 7 fwd complex; r 1585 7 rvs complex; r 1585 8 fwd complex; r 1585 8 rvs complex; r 1585 9 fwd complex; r 1585 9 rvs complex; r 1586 10 fwd complex; r 1586 10 rvs complex; r 1586 11 fwd complex; r 1586 11 rvs complex; r 1586 12 fwd complex; r 1586 12 rvs complex; r 1586 13 fwd complex; r 1586 13 rvs complex; r 1586 14 fwd complex; r 1586 14 rvs complex.
Boundary reactions, cytoplasm, leaves the system: r 1586 15 fwd complex; r 1586 15 rvs complex; r 1586 16 fwd complex; r 1586 16 rvs complex; r 1586 17 fwd complex; r 1586 17 rvs complex; r 1586 18 fwd complex; r 1586 18 rvs complex; r 1586 19 fwd complex; r 1586 19 rvs complex; r 1586 1 fwd complex; r 1586 1 rvs complex; r 1586 20 fwd complex; r 1586 20 rvs complex; r 1586 21 fwd complex; r 1586 21 rvs complex; r 1586 22 fwd complex; r 1586 22 rvs complex; r 1586 23 fwd complex; r 1586 23 rvs complex; r 1586 24 fwd complex; r 1586 24 rvs complex; r 1586 25 fwd complex; r 1586 25 rvs complex; r 1586 2 fwd complex; r 1586 2 rvs complex; r 1586 3 fwd complex; r 1586 3 rvs complex; r 1586 4 fwd complex; r 1586 4 rvs complex; r 1586 5 fwd complex; r 1586 5 rvs complex; r 1586 6 fwd complex; r 1586 6 rvs complex; r 1586 7 fwd complex; r 1586 7 rvs complex; r 1586 8 fwd complex; r 1586 8 rvs complex; r 1586 9 fwd complex; r 1586 9 rvs complex; r 1588 10 fwd complex; r 1588 10 rvs complex; r 1588 11 fwd complex; r 1588 11 rvs complex; r 1588 12 fwd complex; r 1588 12 rvs complex; r 1588 13 fwd complex; r 1588 13 rvs complex; r 1588 14 fwd complex; r 1588 14 rvs complex; r 1588 15 fwd complex; r 1588 15 rvs complex; r 1588 16 fwd complex; r 1588 16 rvs complex; r 1588 17 fwd complex; r 1588 17 rvs complex; r 1588 18 fwd complex; r 1588 18 rvs complex; r 1588 19 fwd complex; r 1588 19 rvs complex; r 1588 1 fwd complex; r 1588 1 rvs complex; r 1588 20 fwd complex; r 1588 20 rvs complex; r 1588 21 fwd complex; r 1588 21 rvs complex; r 1588 22 fwd complex; r 1588 22 rvs complex; r 1588 23 fwd complex; r 1588 23 rvs complex; r 1588 24 fwd complex; r 1588 24 rvs complex; r 1588 25 fwd complex; r 1588 25 rvs complex; r 1588 26 fwd complex; r 1588 26 rvs complex; r 1588 27 fwd complex; r 1588 27 rvs complex; r 1588 2 fwd complex; r 1588 2 rvs complex; r 1588 3 fwd complex; r 1588 3 rvs complex; r 1588 4 fwd complex; r 1588 4 rvs complex; r 1588 5 fwd complex; r 1588 5 rvs complex; r 1588 6 fwd complex; r 1588 6 rvs complex; r 1588 7 fwd complex; r 1588 7 rvs complex; r 1588 8 fwd complex; r 1588 8 rvs complex; r 1588 9 fwd complex; r 1588 9 rvs complex; r 1589 10 fwd complex; r 1589 10 rvs complex; r 1589 11 fwd complex; r 1589 11 rvs complex; r 1589 12 fwd complex; r 1589 12 rvs complex; r 1589 13 fwd complex; r 1589 13 rvs complex; r 1589 14 fwd complex; r 1589 14 rvs complex; r 1589 15 fwd complex; r 1589 15 rvs complex; r 1589 16 fwd complex; r 1589 16 rvs complex; r 1589 17 fwd complex; r 1589 17 rvs complex; r 1589 18 fwd complex; r 1589 18 rvs complex; r 1589 19 fwd complex; r 1589 19 rvs complex; r 1589 1 fwd complex; r 1589 1 rvs complex; r 1589 20 fwd complex; r 1589 20 rvs complex; r 1589 21 fwd complex; r 1589 21 rvs complex; r 1589 22 fwd complex; r 1589 22 rvs complex; r 1589 23 fwd complex; r 1589 23 rvs complex; r 1589 24 fwd complex; r 1589 24 rvs complex; r 1589 25 fwd complex; r 1589 25 rvs complex; r 1589 2 fwd complex; r 1589 2 rvs complex; r 1589 3 fwd complex; r 1589 3 rvs complex; r 1589 4 fwd complex; r 1589 4 rvs complex; r 1589 5 fwd complex; r 1589 5 rvs complex; r 1589 6 fwd complex; r 1589 6 rvs complex; r 1589 7 fwd complex; r 1589 7 rvs complex; r 1589 8 fwd complex; r 1589 8 rvs complex; r 1589 9 fwd complex; r 1589 9 rvs complex; r 1590 10 fwd complex; r 1590 10 rvs complex; r 1590 11 fwd complex; r 1590 11 rvs complex; r 1590 12 fwd complex; r 1590 12 rvs complex.
Boundary reactions, cytoplasm, leaves the system: r 1590 13 fwd complex; r 1590 13 rvs complex; r 1590 14 fwd complex; r 1590 14 rvs complex; r 1590 15 fwd complex; r 1590 15 rvs complex; r 1590 16 fwd complex; r 1590 16 rvs complex; r 1590 17 fwd complex; r 1590 17 rvs complex; r 1590 18 fwd complex; r 1590 18 rvs complex; r 1590 19 fwd complex; r 1590 19 rvs complex; r 1590 1 fwd complex; r 1590 1 rvs complex; r 1590 20 fwd complex; r 1590 20 rvs complex; r 1590 21 fwd complex; r 1590 21 rvs complex; r 1590 22 fwd complex; r 1590 22 rvs complex; r 1590 23 fwd complex; r 1590 23 rvs complex; r 1590 24 fwd complex; r 1590 24 rvs complex; r 1590 25 fwd complex; r 1590 25 rvs complex; r 1590 2 fwd complex; r 1590 2 rvs complex; r 1590 3 fwd complex; r 1590 3 rvs complex; r 1590 4 fwd complex; r 1590 4 rvs complex; r 1590 5 fwd complex; r 1590 5 rvs complex; r 1590 6 fwd complex; r 1590 6 rvs complex; r 1590 7 fwd complex; r 1590 7 rvs complex; r 1590 8 fwd complex; r 1590 8 rvs complex; r 1590 9 fwd complex; r 1590 9 rvs complex; r 1591 1 fwd complex; r 1591 1 rvs complex; r 1591 2 fwd complex; r 1591 2 rvs complex; r 1591 3 fwd complex; r 1591 3 rvs complex; r 1591 4 fwd complex; r 1591 4 rvs complex; r 1592 complex; r 1593 complex; r 1594 fwd complex; r 1594 rvs complex; r 1595 complex; r 1596 fwd complex; r 1596 rvs complex; r 1601 fwd complex; r 1601 rvs complex; r 1602 fwd complex; r 1602 rvs complex; r 1603 complex; r 1607 fwd complex; r 1607 rvs complex; r 1608 1 fwd complex; r 1608 1 rvs complex; r 1608 2 fwd complex; r 1608 2 rvs complex; r 1608 3 fwd complex; r 1608 3 rvs complex; r 1608 4 fwd complex; r 1608 4 rvs complex; r 1608 5 fwd complex; r 1608 5 rvs complex; r 1608 6 fwd complex; r 1608 6 rvs complex; r 1608 7 fwd complex; r 1608 7 rvs complex; r 1608 8 fwd complex; r 1608 8 rvs complex; r 1608 9 fwd complex; r 1608 9 rvs complex; r 1609 complex; r 1610 1 fwd complex; r 1610 1 rvs complex; r 1610 2 fwd complex; r 1610 2 rvs complex; r 1610 3 fwd complex; r 1610 3 rvs complex; r 1610 4 fwd complex; r 1610 4 rvs complex; r 1610 5 fwd complex; r 1610 5 rvs complex; r 1610 6 fwd complex; r 1610 6 rvs complex; r 1610 7 fwd complex; r 1610 7 rvs complex; r 1615 complex; r 1616 fwd complex; r 1616 rvs complex; r 1619 fwd complex; r 1619 rvs complex; r 1620 complex; r 1621 fwd complex; r 1621 rvs complex; r 1623 complex; r 1624 1 fwd complex; r 1624 1 rvs complex; r 1624 2 fwd complex; r 1624 2 rvs complex; r 1624 3 fwd complex; r 1624 3 rvs complex; r 1624 4 fwd complex; r 1624 4 rvs complex; r 1624 5 fwd complex; r 1624 5 rvs complex; r 1624 6 fwd complex; r 1624 6 rvs complex; r 1625 1 fwd complex; r 1625 1 rvs complex; r 1625 2 fwd complex; r 1625 2 rvs complex; r 1627 1 complex; r 1627 2 complex; r 1627 3 complex; r 1627 4 complex; r 1627 5 complex; r 1627 6 complex; r 1628 fwd complex; r 1628 rvs complex; r 1629 complex; r 1630 fwd complex; r 1630 rvs complex; r 1631 10 fwd complex; r 1631 10 rvs complex; r 1631 11 fwd complex; r 1631 11 rvs complex; r 1631 12 fwd complex; r 1631 12 rvs complex; r 1631 1 fwd complex; r 1631 1 rvs complex; r 1631 2 fwd complex; r 1631 2 rvs complex; r 1631 3 fwd complex; r 1631 3 rvs complex; r 1631 4 fwd complex; r 1631 4 rvs complex; r 1631 5 fwd complex.
Boundary reactions, cytoplasm, leaves the system: r 1631 5 rvs complex; r 1631 6 fwd complex; r 1631 6 rvs complex; r 1631 7 fwd complex; r 1631 7 rvs complex; r 1631 8 fwd complex; r 1631 8 rvs complex; r 1631 9 fwd complex; r 1631 9 rvs complex; r 1639 1 fwd complex; r 1639 1 rvs complex; r 1639 2 fwd complex; r 1639 2 rvs complex; r 1639 3 fwd complex; r 1639 3 rvs complex; r 1639 4 fwd complex; r 1639 4 rvs complex; r 1639 5 fwd complex; r 1639 5 rvs complex; r 1639 6 fwd complex; r 1639 6 rvs complex; r 1639 7 fwd complex; r 1639 7 rvs complex; r 1640 fwd complex; r 1640 rvs complex; r 1641 complex; r 1643 10 fwd complex; r 1643 10 rvs complex; r 1643 11 fwd complex; r 1643 11 rvs complex; r 1643 12 fwd complex; r 1643 12 rvs complex; r 1643 13 fwd complex; r 1643 13 rvs complex; r 1643 14 fwd complex; r 1643 14 rvs complex; r 1643 1 fwd complex; r 1643 1 rvs complex; r 1643 2 fwd complex; r 1643 2 rvs complex; r 1643 3 fwd complex; r 1643 3 rvs complex; r 1643 4 fwd complex; r 1643 4 rvs complex; r 1643 5 fwd complex; r 1643 5 rvs complex; r 1643 6 fwd complex; r 1643 6 rvs complex; r 1643 7 fwd complex; r 1643 7 rvs complex; r 1643 8 fwd complex; r 1643 8 rvs complex; r 1643 9 fwd complex; r 1643 9 rvs complex; r 1644 10 fwd complex; r 1644 10 rvs complex; r 1644 11 fwd complex; r 1644 11 rvs complex; r 1644 12 fwd complex; r 1644 12 rvs complex; r 1644 13 fwd complex; r 1644 13 rvs complex; r 1644 1 fwd complex; r 1644 1 rvs complex; r 1644 2 fwd complex; r 1644 2 rvs complex; r 1644 3 fwd complex; r 1644 3 rvs complex; r 1644 4 fwd complex; r 1644 4 rvs complex; r 1644 5 fwd complex; r 1644 5 rvs complex; r 1644 6 fwd complex; r 1644 6 rvs complex; r 1644 7 fwd complex; r 1644 7 rvs complex; r 1644 8 fwd complex; r 1644 8 rvs complex; r 1644 9 fwd complex; r 1644 9 rvs complex; r 1645 1 complex; r 1645 2 complex; r 1645 3 complex; r 1645 4 complex; r 1645 5 complex; r 1645 6 complex; r 1646 1 fwd complex; r 1646 1 rvs complex; r 1646 2 fwd complex; r 1646 2 rvs complex; r 1646 3 fwd complex; r 1646 3 rvs complex; r 1646 4 fwd complex; r 1646 4 rvs complex; r 1646 5 fwd complex; r 1646 5 rvs complex; r 1646 6 fwd complex; r 1646 6 rvs complex; r 1646 7 fwd complex; r 1646 7 rvs complex; r 1647 fwd complex; r 1647 rvs complex; r 1648 complex; r 1649 fwd complex; r 1649 rvs complex; r 1650 complex; r 1652 1 complex; r 1652 2 complex; r 1652 3 complex; r 1652 4 complex; r 1652 5 complex; r 1652 6 complex; r 1653 1 fwd complex; r 1653 1 rvs complex; r 1653 2 fwd complex; r 1653 2 rvs complex; r 1653 3 fwd complex; r 1653 3 rvs complex; r 1653 4 fwd complex; r 1653 4 rvs complex; r 1653 5 fwd complex; r 1653 5 rvs complex; r 1653 6 fwd complex; r 1653 6 rvs complex; r 1653 7 fwd complex; r 1653 7 rvs complex; r 1654 fwd complex; r 1654 rvs complex; r 1655 complex; r 1656 1 complex; r 1656 2 complex; r 1656 3 complex; r 1656 4 complex; r 1656 5 complex; r 1656 6 complex; r 1658 10 fwd complex; r 1658 10 rvs complex; r 1658 11 fwd complex; r 1658 11 rvs complex; r 1658 12 fwd complex; r 1658 12 rvs complex; r 1658 13 fwd complex; r 1658 13 rvs complex; r 1658 1 fwd complex; r 1658 1 rvs complex; r 1658 2 fwd complex; r 1658 2 rvs complex; r 1658 3 fwd complex; r 1658 3 rvs complex; r 1658 4 fwd complex.
Boundary reactions, cytoplasm, leaves the system: r 1658 4 rvs complex; r 1658 5 fwd complex; r 1658 5 rvs complex; r 1658 6 fwd complex; r 1658 6 rvs complex; r 1658 7 fwd complex; r 1658 7 rvs complex; r 1658 8 fwd complex; r 1658 8 rvs complex; r 1658 9 fwd complex; r 1658 9 rvs complex; r 1659 fwd complex; r 1659 rvs complex; r 1660 fwd complex; r 1660 rvs complex; r 1661 10 fwd complex; r 1661 10 rvs complex; r 1661 11 fwd complex; r 1661 11 rvs complex; r 1661 12 fwd complex; r 1661 12 rvs complex; r 1661 13 fwd complex; r 1661 13 rvs complex; r 1661 1 fwd complex; r 1661 1 rvs complex; r 1661 2 fwd complex; r 1661 2 rvs complex; r 1661 3 fwd complex; r 1661 3 rvs complex; r 1661 4 fwd complex; r 1661 4 rvs complex; r 1661 5 fwd complex; r 1661 5 rvs complex; r 1661 6 fwd complex; r 1661 6 rvs complex; r 1661 7 fwd complex; r 1661 7 rvs complex; r 1661 8 fwd complex; r 1661 8 rvs complex; r 1661 9 fwd complex; r 1661 9 rvs complex; r 1662 complex; r 1663 fwd complex; r 1663 rvs complex; r 1666 10 fwd complex; r 1666 10 rvs complex; r 1666 11 fwd complex; r 1666 11 rvs complex; r 1666 12 fwd complex; r 1666 12 rvs complex; r 1666 13 fwd complex; r 1666 13 rvs complex; r 1666 1 fwd complex; r 1666 1 rvs complex; r 1666 2 fwd complex; r 1666 2 rvs complex; r 1666 3 fwd complex; r 1666 3 rvs complex; r 1666 4 fwd complex; r 1666 4 rvs complex; r 1666 5 fwd complex; r 1666 5 rvs complex; r 1666 6 fwd complex; r 1666 6 rvs complex; r 1666 7 fwd complex; r 1666 7 rvs complex; r 1666 8 fwd complex; r 1666 8 rvs complex; r 1666 9 fwd complex; r 1666 9 rvs complex; r 1667 fwd complex; r 1667 rvs complex; r 1668 1 fwd complex; r 1668 1 rvs complex; r 1668 2 fwd complex; r 1668 2 rvs complex; r 1668 3 fwd complex; r 1668 3 rvs complex; r 1668 4 fwd complex; r 1668 4 rvs complex; r 1668 5 fwd complex; r 1668 5 rvs complex; r 1668 6 fwd complex; r 1668 6 rvs complex; r 1668 7 fwd complex; r 1668 7 rvs complex; r 1668 8 fwd complex; r 1668 8 rvs complex; r 1669 fwd complex; r 1669 rvs complex; r 1670 complex; r 1671 1 fwd complex; r 1671 1 rvs complex; r 1671 2 fwd complex; r 1671 2 rvs complex; r 1671 3 fwd complex; r 1671 3 rvs complex; r 1671 4 fwd complex; r 1671 4 rvs complex; r 1672 complex; r 1673 1 fwd complex; r 1673 1 rvs complex; r 1673 2 fwd complex; r 1673 2 rvs complex; r 1673 3 fwd complex; r 1673 3 rvs complex; r 1673 4 fwd complex; r 1673 4 rvs complex; r 1673 5 fwd complex; r 1673 5 rvs complex; r 1673 6 fwd complex; r 1673 6 rvs complex; r 1674 fwd complex; r 1674 rvs complex; r 1675 complex; r 1678 1 fwd complex; r 1678 1 rvs complex; r 1678 2 fwd complex; r 1678 2 rvs complex; r 1678 3 fwd complex; r 1678 3 rvs complex; r 1678 4 fwd complex; r 1678 4 rvs complex; r 1678 5 fwd complex; r 1678 5 rvs complex; r 1678 6 fwd complex; r 1678 6 rvs complex; r 1678 7 fwd complex; r 1678 7 rvs complex; r 1679 complex; r 1680 1 complex; r 1680 2 complex; r 1680 3 complex; r 1680 4 complex; r 1680 5 complex; r 1680 6 complex; r 1682 complex; r 1683 fwd complex; r 1683 rvs complex; r 1684 complex; r 1686 fwd complex; r 1686 rvs complex; r 1687 1 fwd complex; r 1687 1 rvs complex; r 1687 2 fwd complex; r 1687 2 rvs complex; r 1687 3 fwd complex; r 1687 3 rvs complex; r 1687 4 fwd complex; r 1687 4 rvs complex.
Boundary reactions, cytoplasm, leaves the system: r 1687 5 fwd complex; r 1687 5 rvs complex; r 1687 6 fwd complex; r 1687 6 rvs complex; r 1687 7 fwd complex; r 1687 7 rvs complex; r 1690 complex; r 1691 fwd complex; r 1691 rvs complex; r 1692 complex; r 1693 fwd complex; r 1693 rvs complex; r 1695 1 fwd complex; r 1695 1 rvs complex; r 1695 2 fwd complex; r 1695 2 rvs complex; r 1695 3 fwd complex; r 1695 3 rvs complex; r 1695 4 fwd complex; r 1695 4 rvs complex; r 1695 5 fwd complex; r 1695 5 rvs complex; r 1695 6 fwd complex; r 1695 6 rvs complex; r 1696 complex; r 1700 1 fwd complex; r 1700 1 rvs complex; r 1700 2 fwd complex; r 1700 2 rvs complex; r 1700 3 fwd complex; r 1700 3 rvs complex; r 1700 4 fwd complex; r 1700 4 rvs complex; r 1700 5 fwd complex; r 1700 5 rvs complex; r 1700 6 fwd complex; r 1700 6 rvs complex; r 1700 7 fwd complex; r 1700 7 rvs complex; r 1700 8 fwd complex; r 1700 8 rvs complex; r 1702 1 fwd complex; r 1702 1 rvs complex; r 1702 2 fwd complex; r 1702 2 rvs complex; r 1702 3 fwd complex; r 1702 3 rvs complex; r 1702 4 fwd complex; r 1702 4 rvs complex; r 1702 5 fwd complex; r 1702 5 rvs complex; r 1702 6 fwd complex; r 1702 6 rvs complex; r 1702 7 fwd complex; r 1702 7 rvs complex; r 1703 1 complex; r 1703 2 complex; r 1703 3 complex; r 1703 4 complex; r 1703 5 complex; r 1703 6 complex; r 1704 complex; r 1705 1 fwd complex; r 1705 1 rvs complex; r 1705 2 fwd complex; r 1705 2 rvs complex; r 1706 1 fwd complex; r 1706 1 rvs complex; r 1706 2 fwd complex; r 1706 2 rvs complex; r 1706 3 fwd complex; r 1706 3 rvs complex; r 1706 4 fwd complex; r 1706 4 rvs complex; r 1706 5 fwd complex; r 1706 5 rvs complex; r 1706 6 fwd complex; r 1706 6 rvs complex; r 1707 fwd complex; r 1707 rvs complex; r 1708 10 fwd complex; r 1708 10 rvs complex; r 1708 1 fwd complex; r 1708 1 rvs complex; r 1708 2 fwd complex; r 1708 2 rvs complex; r 1708 3 fwd complex; r 1708 3 rvs complex; r 1708 4 fwd complex; r 1708 4 rvs complex; r 1708 5 fwd complex; r 1708 5 rvs complex; r 1708 6 fwd complex; r 1708 6 rvs complex; r 1708 7 fwd complex; r 1708 7 rvs complex; r 1708 8 fwd complex; r 1708 8 rvs complex; r 1708 9 fwd complex; r 1708 9 rvs complex; r 1709 complex; r 1711 complex; r 1713 complex; r 1714 fwd complex; r 1714 rvs complex; r 1715 complex; r 1716 complex; r 1717 fwd complex; r 1717 rvs complex; r 1718 complex; r 1719 1 fwd complex; r 1719 1 rvs complex; r 1719 2 fwd complex; r 1719 2 rvs complex; r 1719 3 fwd complex; r 1719 3 rvs complex; r 1719 4 fwd complex; r 1719 4 rvs complex; r 1719 5 fwd complex; r 1719 5 rvs complex; r 1719 6 fwd complex; r 1719 6 rvs complex; r 1719 7 fwd complex; r 1719 7 rvs complex; r 1720 fwd complex; r 1720 rvs complex; r 1722 fwd complex; r 1722 rvs complex; KLMA 10006 misfolding; KLMA 10007 misfolding; KLMA 10012 misfolding; KLMA 10018 misfolding; KLMA 10035 misfolding; KLMA 10036 misfolding; KLMA 10051 misfolding; KLMA 10065 misfolding; KLMA 10079 misfolding; KLMA 10090 misfolding; KLMA 10097 misfolding; KLMA 10108 misfolding; KLMA 10124 misfolding; KLMA 10126 misfolding; KLMA 10137 misfolding; KLMA 10157 misfolding; KLMA 10176 misfolding; KLMA 10179 misfolding; KLMA 10180 misfolding; KLMA 10182 misfolding; KLMA 10186 misfolding; KLMA 10189 misfolding.
Boundary reactions, cytoplasm, leaves the system: KLMA 10192 misfolding; KLMA 10220 misfolding; KLMA 10243 misfolding; KLMA 10253 misfolding; KLMA 10294 misfolding; KLMA 10297 misfolding; KLMA 10305 misfolding; KLMA 10313 misfolding; KLMA 10316 misfolding; KLMA 10317 misfolding; KLMA 10331 misfolding; KLMA 10341 misfolding; KLMA 10389 misfolding; KLMA 10414 misfolding; KLMA 10419 misfolding; KLMA 10433 misfolding; KLMA 10434 misfolding; KLMA 10435 misfolding; KLMA 10436 misfolding; KLMA 10458 misfolding; KLMA 10462 misfolding; KLMA 10464 misfolding; KLMA 10468 misfolding; KLMA 10481 misfolding; KLMA 10483 misfolding; KLMA 10488 misfolding; KLMA 10505 misfolding; KLMA 10511 misfolding; KLMA 10513 misfolding; KLMA 10514 misfolding; KLMA 10524 misfolding; KLMA 10537 misfolding; KLMA 10540 misfolding; KLMA 10587 misfolding; KLMA 10592 misfolding; KLMA 10633 misfolding; KLMA 10663 misfolding; KLMA 10670 misfolding; KLMA 10673 misfolding; KLMA 10677 misfolding; KLMA 10682 misfolding; KLMA 10683 misfolding; KLMA 10705 misfolding; KLMA 10714 misfolding; KLMA 10731 misfolding; KLMA 10735 misfolding; KLMA 10742 misfolding; KLMA 10747 misfolding; KLMA 10752 misfolding; KLMA 10763 misfolding; KLMA 10771 misfolding; KLMA 10781 misfolding; KLMA 10783 misfolding; KLMA 10818 misfolding; KLMA 10819 misfolding; KLMA 10832 misfolding; KLMA 20023 misfolding; KLMA 20042 misfolding; KLMA 20046 misfolding; KLMA 20050 misfolding; KLMA 20074 misfolding; KLMA 20086 misfolding; KLMA 20098 misfolding; KLMA 20110 misfolding; KLMA 20153 misfolding; KLMA 20155 misfolding; KLMA 20165 misfolding; KLMA 20181 misfolding; KLMA 20220 misfolding; KLMA 20246 misfolding; KLMA 20256 misfolding; KLMA 20259 misfolding; KLMA 20276 misfolding; KLMA 20288 misfolding; KLMA 20290 misfolding; KLMA 20296 misfolding; KLMA 20304 misfolding; KLMA 20305 misfolding; KLMA 20331 misfolding; KLMA 20332 misfolding; KLMA 20333 misfolding; KLMA 20354 misfolding; KLMA 20370 misfolding; KLMA 20377 misfolding; KLMA 20407 misfolding; KLMA 20413 misfolding; KLMA 20414 misfolding; KLMA 20431 misfolding; KLMA 20447 misfolding; KLMA 20454 misfolding; KLMA 20459 misfolding; KLMA 20473 misfolding; KLMA 20483 misfolding; KLMA 20493 misfolding; KLMA 20552 misfolding; KLMA 20566 misfolding; KLMA 20597 misfolding; KLMA 20598 misfolding; KLMA 20604 misfolding; KLMA 20619 misfolding; KLMA 20629 misfolding; KLMA 20637 misfolding; KLMA 20643 misfolding; KLMA 20665 misfolding; KLMA 20672 misfolding; KLMA 20679 misfolding; KLMA 20734 misfolding; KLMA 20752 misfolding; KLMA 20753 misfolding; KLMA 20768 misfolding; KLMA 20781 misfolding; KLMA 20796 misfolding; KLMA 20827 misfolding; KLMA 20831 misfolding; KLMA 20832 misfolding; KLMA 20834 misfolding; KLMA 30009 misfolding; KLMA 30011 misfolding; KLMA 30016 misfolding; KLMA 30018 misfolding; KLMA 30024 misfolding; KLMA 30029 misfolding; KLMA 30042 misfolding; KLMA 30047 misfolding; KLMA 30070 misfolding; KLMA 30071 misfolding; KLMA 30075 misfolding; KLMA 30086 misfolding; KLMA 30088 misfolding; KLMA 30099 misfolding; KLMA 30111 misfolding; KLMA 30136 misfolding; KLMA 30149 misfolding; KLMA 30154 misfolding; KLMA 30168 misfolding; KLMA 30199 misfolding; KLMA 30203 misfolding; KLMA 30211 misfolding; KLMA 30225 misfolding; KLMA 30227 misfolding; KLMA 30250 misfolding; KLMA 30254 misfolding; KLMA 30275 misfolding; KLMA 30282 misfolding; KLMA 30295 misfolding; KLMA 30314 misfolding; KLMA 30341 misfolding; KLMA 30365 misfolding; KLMA 30370 misfolding; KLMA 30398 misfolding.
Boundary reactions, cytoplasm, leaves the system: KLMA 30403 misfolding; KLMA 30405 misfolding; KLMA 30435 misfolding; KLMA 30449 misfolding; KLMA 30450 misfolding; KLMA 30477 misfolding; KLMA 30491 misfolding; KLMA 30504 misfolding; KLMA 30523 misfolding; KLMA 30526 misfolding; KLMA 30556 misfolding; KLMA 30557 misfolding; KLMA 30562 misfolding; KLMA 30577 misfolding; KLMA 30588 misfolding; KLMA 30602 misfolding; KLMA 30634 misfolding; KLMA 30641 misfolding; KLMA 30643 misfolding; KLMA 30650 misfolding; KLMA 30671 misfolding; KLMA 30687 misfolding; KLMA 30697 misfolding; KLMA 30705 misfolding; KLMA 30709 misfolding; KLMA 30719 misfolding; KLMA 30726 misfolding; KLMA 40007 misfolding; KLMA 40016 misfolding; KLMA 40018 misfolding; KLMA 40026 misfolding; KLMA 40044 misfolding; KLMA 40046 misfolding; KLMA 40053 misfolding; KLMA 40055 misfolding; KLMA 40081 misfolding; KLMA 40090 misfolding; KLMA 40102 misfolding; KLMA 40105 misfolding; KLMA 40107 misfolding; KLMA 40115 misfolding; KLMA 40122 misfolding; KLMA 40124 misfolding; KLMA 40125 misfolding; KLMA 40133 misfolding; KLMA 40148 misfolding; KLMA 40153 misfolding; KLMA 40161 misfolding; KLMA 40163 misfolding; KLMA 40191 misfolding; KLMA 40194 misfolding; KLMA 40198 misfolding; KLMA 40218 misfolding; KLMA 40220 misfolding; KLMA 40225 misfolding; KLMA 40231 misfolding; KLMA 40268 misfolding; KLMA 40290 misfolding; KLMA 40301 misfolding; KLMA 40310 misfolding; KLMA 40338 misfolding; KLMA 40342 misfolding; KLMA 40362 misfolding; KLMA 40365 misfolding; KLMA 40378 misfolding; KLMA 40388 misfolding; KLMA 40418 misfolding; KLMA 40426 misfolding; KLMA 40472 misfolding; KLMA 40487 misfolding; KLMA 40494 misfolding; KLMA 40502 misfolding; KLMA 40510 misfolding; KLMA 40512 misfolding; KLMA 40523 misfolding; KLMA 40524 misfolding; KLMA 40526 misfolding; KLMA 40552 misfolding; KLMA 40556 misfolding; KLMA 40571 misfolding; KLMA 40587 misfolding; KLMA 50016 misfolding; KLMA 50017 misfolding; KLMA 50019 misfolding; KLMA 50022 misfolding; KLMA 50024 misfolding; KLMA 50036 misfolding; KLMA 50038 misfolding; KLMA 50048 misfolding; KLMA 50067 misfolding; KLMA 50076 misfolding; KLMA 50082 misfolding; KLMA 50084 misfolding; KLMA 50113 misfolding; KLMA 50117 misfolding; KLMA 50129 misfolding; KLMA 50151 misfolding; KLMA 50154 misfolding; KLMA 50161 misfolding; KLMA 50178 misfolding; KLMA 50183 misfolding; KLMA 50193 misfolding; KLMA 50217 misfolding; KLMA 50226 misfolding; KLMA 50229 misfolding; KLMA 50241 misfolding; KLMA 50258 misfolding; KLMA 50269 misfolding; KLMA 50270 misfolding; KLMA 50283 misfolding; KLMA 50296 misfolding; KLMA 50304 misfolding; KLMA 50315 misfolding; KLMA 50317 misfolding; KLMA 50328 misfolding; KLMA 50345 misfolding; KLMA 50347 misfolding; KLMA 50349 misfolding; KLMA 50384 misfolding; KLMA 50389 misfolding; KLMA 50402 misfolding; KLMA 50419 misfolding; KLMA 50431 misfolding; KLMA 50452 misfolding; KLMA 50459 misfolding; KLMA 50467 misfolding; KLMA 50471 misfolding; KLMA 50477 misfolding; KLMA 50488 misfolding; KLMA 50492 misfolding; KLMA 50503 misfolding; KLMA 50519 misfolding; KLMA 50533 misfolding; KLMA 50536 misfolding; KLMA 50565 misfolding; KLMA 50575 misfolding; KLMA 50592 misfolding; KLMA 50608 misfolding; KLMA 50610 misfolding; KLMA 50613 misfolding; KLMA 50619 misfolding; KLMA 50631 misfolding; KLMA 50635 misfolding; KLMA 50636 misfolding; KLMA 60006 misfolding; KLMA 60019 misfolding; KLMA 60024 misfolding; KLMA 60029 misfolding; KLMA 60032 misfolding; KLMA 60075 misfolding.
Boundary reactions, cytoplasm, leaves the system: KLMA 60078 misfolding; KLMA 60082 misfolding; KLMA 60087 misfolding; KLMA 60125 misfolding; KLMA 60130 misfolding; KLMA 60131 misfolding; KLMA 60162 misfolding; KLMA 60176 misfolding; KLMA 60206 misfolding; KLMA 60219 misfolding; KLMA 60222 misfolding; KLMA 60227 misfolding; KLMA 60260 misfolding; KLMA 60261 misfolding; KLMA 60279 misfolding; KLMA 60282 misfolding; KLMA 60286 misfolding; KLMA 60301 misfolding; KLMA 60317 misfolding; KLMA 60320 misfolding; KLMA 60378 misfolding; KLMA 60382 misfolding; KLMA 60383 misfolding; KLMA 60406 misfolding; KLMA 60412 misfolding; KLMA 60413 misfolding; KLMA 60415 misfolding; KLMA 60423 misfolding; KLMA 60425 misfolding; KLMA 60427 misfolding; KLMA 60434 misfolding; KLMA 60439 misfolding; KLMA 60442 misfolding; KLMA 60445 misfolding; KLMA 60451 misfolding; KLMA 60452 misfolding; KLMA 60461 misfolding; KLMA 60464 misfolding; KLMA 60469 misfolding; KLMA 60476 misfolding; KLMA 60481 misfolding; KLMA 60514 misfolding; KLMA 70014 misfolding; KLMA 70017 misfolding; KLMA 70034 misfolding; KLMA 70044 misfolding; KLMA 70082 misfolding; KLMA 70102 misfolding; KLMA 70123 misfolding; KLMA 70127 misfolding; KLMA 70159 misfolding; KLMA 70162 misfolding; KLMA 70170 misfolding; KLMA 70179 misfolding; KLMA 70183 misfolding; KLMA 70192 misfolding; KLMA 70193 misfolding; KLMA 70219 misfolding; KLMA 70249 misfolding; KLMA 70271 misfolding; KLMA 70278 misfolding; KLMA 70281 misfolding; KLMA 70312 misfolding; KLMA 70349 misfolding; KLMA 70370 misfolding; KLMA 70371 misfolding; KLMA 70385 misfolding; KLMA 70404 misfolding; KLMA 80017 misfolding; KLMA 80018 misfolding; KLMA 80026 misfolding; KLMA 80050 misfolding; KLMA 80051 misfolding; KLMA 80059 misfolding; KLMA 80061 misfolding; KLMA 80066 misfolding; KLMA 80099 misfolding; KLMA 80113 misfolding; KLMA 80142 misfolding; KLMA 80149 misfolding; KLMA 80153 misfolding; KLMA 80165 misfolding; KLMA 80178 misfolding; KLMA 80180 misfolding; KLMA 80200 misfolding; KLMA 80294 misfolding; KLMA 80299 misfolding; KLMA 80301 misfolding; KLMA 80302 misfolding; KLMA 80306 misfolding; KLMA 80312 misfolding; KLMA 80317 misfolding; KLMA 80318 misfolding; KLMA 80332 misfolding; KLMA 80334 misfolding; KLMA 80339 misfolding; KLMA 80344 misfolding; KLMA 80348 misfolding; KLMA 80361 misfolding; KLMA 80367 misfolding; KLMA 80369 misfolding; KLMA 80406 misfolding; KLMA 80412 misfolding; sec RAC complex; sec Sgt2 Get4 Get5 complex; sec Get3 complex; sec Dsk2p Rad23p Png1p Uba1p complex; sec Dsk2p Rad23p Uba1p complex; sec Apl6p Aps3p Apm3p Apl5p Vam3p Clc1p Chc1p Arf1p Swa2p Vps1p complex; sec Gga1p Gga2p Arf1p Apl4p Apl2p Apm1p Aps1p Chc1p Clc1p Pep12p Vps45p Vps5p Swa2p complex; sec Vps4p Vps27p Apl6p Aps3p Apm3p Apl5p Vam3p complex; sec Arf1p Sec3p Sec5p Sec6p Sec8p Sec10p Sec15p Exo70p Exo84p Sec4p Chc1p Clc1p complex; sec Vps1p Chc1p Clc1p complex; KLMA 10112 misfolding; KLMA 10400 misfolding; KLMA 10480 misfolding; KLMA 10585 misfolding; KLMA 10588 misfolding; KLMA 10729 misfolding; KLMA 10796 misfolding; KLMA 10812 misfolding; KLMA 20078 misfolding; KLMA 20081 misfolding; KLMA 20264 misfolding; KLMA 20391 misfolding; KLMA 20450 misfolding; KLMA 20498 misfolding; KLMA 20650 misfolding; KLMA 20651 misfolding; KLMA 20714 misfolding; KLMA 30033 misfolding; KLMA 30095 misfolding; KLMA 30117 misfolding; KLMA 30171 misfolding; KLMA 30180 misfolding; KLMA 30206 misfolding; KLMA 30210 misfolding; KLMA 30270 misfolding; KLMA 30340 misfolding; KLMA 30428 misfolding; KLMA 30484 misfolding; KLMA 30519 misfolding; KLMA 30546 misfolding; KLMA 30694 misfolding; KLMA 40185 misfolding; KLMA 40330 misfolding; KLMA 40380 misfolding; KLMA 40545 misfolding; KLMA 40560 misfolding; KLMA 50133 misfolding.
Boundary reactions, cytoplasm, leaves the system: KLMA 50340 misfolding; KLMA 50374 misfolding; KLMA 50404 misfolding; KLMA 50557 misfolding; KLMA 50598 misfolding; KLMA 60239 misfolding; KLMA 60342 misfolding; KLMA 60344 misfolding; KLMA 60410 misfolding; KLMA 60484 misfolding; KLMA 60508 misfolding; KLMA 60523 misfolding; KLMA 70075 misfolding; KLMA 70137 misfolding; KLMA 70168 misfolding; KLMA 70400 misfolding; KLMA 80036 misfolding; KLMA 80155 misfolding; KLMA 80173 misfolding; KLMA 80181 misfolding; Mach_Ribosome_Assembly_Factors_complex[c]; Mach_proteasome_complex[c]; Mach_Ribosome_complex[c]; KLMA 10083 misfolding; KLMA 10199 misfolding; KLMA 10275 misfolding; KLMA 10286 misfolding; KLMA 10376 misfolding; KLMA 10503 misfolding; KLMA 10507 misfolding; KLMA 10526 misfolding; KLMA 10531 misfolding; KLMA 10631 misfolding; KLMA 10694 misfolding; KLMA 10700 misfolding; KLMA 10701 misfolding; KLMA 10702 misfolding; KLMA 10719 misfolding; KLMA 10769 misfolding; KLMA 10786 misfolding; KLMA 20031 misfolding; KLMA 20053 misfolding; KLMA 20054 misfolding; KLMA 20084 misfolding; KLMA 20091 misfolding; KLMA 20112 misfolding; KLMA 20268 misfolding; KLMA 20318 misfolding; KLMA 20339 misfolding; KLMA 20340 misfolding; KLMA 20355 misfolding; KLMA 20356 misfolding; KLMA 20403 misfolding; KLMA 20409 misfolding; KLMA 20442 misfolding; KLMA 20482 misfolding; KLMA 20492 misfolding; KLMA 20495 misfolding; KLMA 20525 misfolding; KLMA 20540 misfolding; KLMA 20558 misfolding; KLMA 20590 misfolding; KLMA 20656 misfolding; KLMA 20661 misfolding; KLMA 20742 misfolding; KLMA 20760 misfolding; KLMA 20762 misfolding; KLMA 20783 misfolding; KLMA 20810 misfolding; KLMA 30059 misfolding; KLMA 30060 misfolding; KLMA 30066 misfolding; KLMA 30115 misfolding; KLMA 30184 misfolding; KLMA 30219 misfolding; KLMA 30262 misfolding; KLMA 30264 misfolding; KLMA 30457 misfolding; KLMA 30466 misfolding; KLMA 30469 misfolding; KLMA 30478 misfolding; KLMA 30493 misfolding; KLMA 30594 misfolding; KLMA 30649 misfolding; KLMA 30664 misfolding; KLMA 30712 misfolding; KLMA 40039 misfolding; KLMA 40080 misfolding; KLMA 40094 misfolding; KLMA 40189 misfolding; KLMA 40274 misfolding; KLMA 40393 misfolding; KLMA 40405 misfolding; KLMA 40415 misfolding; KLMA 40432 misfolding; KLMA 40443 misfolding; KLMA 40444 misfolding; KLMA 40452 misfolding; KLMA 40465 misfolding; KLMA 40482 misfolding; KLMA 40493 misfolding; KLMA 40530 misfolding; KLMA 40558 misfolding; KLMA 40577 misfolding; KLMA 40581 misfolding; KLMA 40609 misfolding; KLMA 50008 misfolding; KLMA 50072 misfolding; KLMA 50143 misfolding; KLMA 50146 misfolding; KLMA 50157 misfolding; KLMA 50170 misfolding; KLMA 50200 misfolding; KLMA 50210 misfolding; KLMA 50245 misfolding; KLMA 50262 misfolding; KLMA 50264 misfolding; KLMA 50288 misfolding; KLMA 50418 misfolding; KLMA 50466 misfolding; KLMA 50473 misfolding; KLMA 50474 misfolding; KLMA 50616 misfolding; KLMA 50618 misfolding; KLMA 60008 misfolding; KLMA 60025 misfolding; KLMA 60069 misfolding; KLMA 60146 misfolding; KLMA 60235 misfolding; KLMA 60313 misfolding; KLMA 60407 misfolding; KLMA 60411 misfolding; KLMA 60430 misfolding; KLMA 60438 misfolding; KLMA 60491 misfolding; KLMA 60504 misfolding; KLMA 60532 misfolding; KLMA 60540 misfolding; KLMA 70037 misfolding; KLMA 70070 misfolding; KLMA 70092 misfolding; KLMA 70149 misfolding; KLMA 70155 misfolding; KLMA 70190 misfolding; KLMA 70234 misfolding; KLMA 70297 misfolding; KLMA 70315 misfolding; KLMA 70322 misfolding; KLMA 70358 misfolding; KLMA 70365 misfolding.